# Cardiolipin Biosynthesis CL(20:5(5Z,8Z,11Z,14Z,17Z)/16:1(9Z)/20:2(11Z,14Z)/22:6(4Z,7Z,10Z,13Z,16Z,19Z)) (SMP0236669)

Organism: Homo sapiens
Category: Metabolite Pathway / Metabolic

## Summary
Cardiolipin (CL) is an important component of the inner mitochondrial membrane where it constitutes about 20% of the total lipid composition. It is essential for the optimal function of numerous enzymes that are involved in mitochondrial energy metabolism (Wikipedia). Cardiolipin biosynthesis occurs mainly in the mitochondria, but there also exists an alternative synthesis route for CDP-diacylglycerol that takes place in the endoplasmic reticulum. This second route may supplement this pathway. All membrane-localized enzymes are coloured dark green in the image. First, dihydroxyacetone phosphate (or glycerone phosphate) from glycolysis is used by the cytosolic enzyme glycerol-3-phosphate dehydrogenase [NAD(+)] to synthesize sn-glycerol 3-phosphate. Second, the mitochondrial outer membrane enzyme glycerol-3-phosphate acyltransferase esterifies an acyl-group to the sn-1 position of sn-glycerol 3-phosphate to form 1-acyl-sn-glycerol 3-phosphate (lysophosphatidic acid or LPA). Third, the enzyme 1-acyl-sn-glycerol-3-phosphate acyltransferase converts LPA into phosphatidic acid (PA or 1,2-diacyl-sn-glycerol 3-phosphate) by esterifying an acyl-group to the sn-2 position of the glycerol backbone. PA is then transferred to the inner mitochondrial membrane to continue cardiolipin synthesis. Fourth, magnesium-dependent phosphatidate cytidylyltransferase catalyzes the conversion of PA into CDP-diacylglycerol. Fifth, CDP-diacylglycerol--glycerol-3-phosphate 3-phosphatidyltransferase synthesizes phosphatidylglycerophosphate (PGP). Sixth, phosphatidylglycerophosphatase and protein-tyrosine phosphatase dephosphorylates PGP to form phosphatidylglycerol (PG). Last, cardiolipin synthase catalyzes the synthesis of cardiolipin by transferring a phosphatidyl group from a second CDP-diacylglycerol to PG. It requires a divalent metal cation cofactor.

## Reactions among these elements
1. Dihydroxyacetone phosphate + NADH => Glycerol 3-phosphate + NAD; catalysed by Glycerol-3-phosphate dehydrogenase [NAD(+)], cytoplasmic (GPD1)
2. Eicosapentaenoyl-CoA + Glycerol 3-phosphate => Coenzyme A + LysoPA(20:5(5Z,8Z,11Z,14Z,17Z)/0:0); catalysed by Glycerol-3-phosphate acyltransferase (GPAM)

## Proteins
Glycerol-3-phosphate dehydrogenase [NAD(+)], cytoplasmic (GPD1, P21695); 1-Acyl-sn-glycerol-3-phosphate acyltransferase epsilon (AGPAT5, Q9NUQ2); Phosphatidate cytidylyltransferase 2 (CDS2, O95674); CDP-diacylglycerol--glycerol-3-phosphate 3-phosphatidyltransferase, mitochondrial (PGS1, Q32NB8); Phosphatidylglycerophosphatase and protein-tyrosine phosphatase 1 (PTPMT1, Q8WUK0); Cardiolipin synthase (CRLS1, Q9UJA2); Glycerol-3-phosphate acyltransferase

## Genes in the diagram
GPAM

## Metabolites
Coenzyme A; Cytidine monophosphate; Cytidine triphosphate; Dihydroxyacetone phosphate; Eicosapentaenoyl-CoA; Glycerol 3-phosphate; Hydrogen Ion; LysoPA(20:5(5Z,8Z,11Z,14Z,17Z)/0:0); NAD; NADH; PA(20:5(5Z,8Z,11Z,14Z,17Z)/16:1(9Z)); Palmitoleyl-CoA; PG(16:0/16:0); Phosphate; Pyrophosphate; Water

## References
PMID 16678169, PMID 21173190, PMID 22409430, PMID 16460752, PMID 24549054, PMID 7772607, PMID 14702039, PMID 17974005